Peptidoglycan biosynthesis in Bifidobacteriaceae bacterium GH005
Subsystem of 2026092.4 (emmamglass/bacterialvaginosis_interactions), a genome-scale metabolic model of Bifidobacteriaceae bacterium GH005. It holds 8 reactions and 6 genes.
The model file names no subsystems; reactions are grouped by the subsystem or pathway that their identifiers have in BiGG, VMH, KEGG or MetaCyc, so a group may be only a fragment of its pathway.
Gene identifiers with a prefix, such as slac:SKTS_14590, appear to be sequence matches in KEGG and can belong to other species.

- UDP-N-acetylmuramoyl-L-alanyl-D-glutamyl-L-lysine + ATP + Ala-Ala <-> UDP-N-acetylmuramoyl-L-alanyl-D-glutamyl-L-lysyl-D-alanyl-D-alanine + ADP + Phosphate + H+ in the cytosol. Udp-N-Acetylmuramoyl-L-Alanyl-D-Glutamyl-L-Lysine:Alanyl-D-Alanine Ligase (Adp-Forming) (EC 6.3.2.10), encoded by slac:SKTS_14590 or gva:HMPREF0424_1105.
- Bactoprenyl diphosphate + H2O -> Undecaprenylphosphate + Phosphate + 2 H+ in the cytosol. Undecaprenyl-diphosphate phosphohydrolase (EC 3.6.1.27), encoded by slu:KE3_1649.
- UDPMurAc(oyl-L-Ala-D-gamma-Glu-L-Lys-D-Ala-D-Ala) + Undecaprenylphosphate <-> MurAc(oyl-L-Ala-D-gamma-Glu-L-Lys-D-Ala-D-Ala)-diphospho- undecaprenol + UMP in the cytosol. Udpmurac(Oyl-L-Ala-D-Gamma-Glu-L-Lys-D-Ala-D-Ala):Undecaprenyl-Phosphate Phospho-N-Acetylmuramoyl-Pentapeptide-Transferase (EC 2.7.8.13), encoded by gva:HMPREF0424_1104.
- Undecaprenylphosphate + UDP-N-acetylmuramoyl-L-alanyl-D-glutamyl-6-carboxy-L-lysyl-D-alanyl- D-alanine <-> UMP + Undecaprenyl-diphospho-N-acetylmuramoyl-L-alanyl-D-glutamyl-meso-2-6-diaminopimeloyl-D-alanyl-D-alanine in the cytosol. Udp-N-Acetylmuramoyl-L-Alanyl-Gamma-D-Glutamyl-Meso-2,6-Diaminopimeloyl-D-Alanyl-D-Alanine:Undecaprenyl-Phosphate Phospho-N-Acetylmuramoyl-Pentapeptide-Transferase (EC 2.7.8.13), encoded by gva:HMPREF0424_1104.
- Undecaprenyl-diphospho-N-acetylmuramoyl-L-alanyl-D-glutamyl-meso-2-6-diaminopimeloyl-D-alanyl-D-alanine + UDP-N-acetylglucosamine <-> Undecaprenyl-diphospho-N-acetylmuramoyl--N-acetylglucosamine-L-ala-D-glu-meso-2-6-diaminopimeloyl-D-ala-D-ala + UDP in the cytosol. Udp-N-Acetyl-D-Glucosamine:Undecaprenyl-Diphospho-N-Acetylmuramoyl-L-Alanyl-Gamma-D-Glutamyl-Meso-2,6-Diaminopimeloyl-D-Alanyl-D-Alanine 4-Beta-N-Acetylglucosaminlytransferase (EC 2.4.1.227), encoded by lxy:O159_16300 or gva:HMPREF0424_1101.
- MurAc(oyl-L-Ala-D-gamma-Glu-L-Lys-D-Ala-D-Ala)-diphospho- undecaprenol + UDP-N-acetylglucosamine <-> Undecaprenyl-diphospho-N-acetylmuramoyl-(N-acetylglucosamine)-L-alanyl-gamma-D-glutamyl-L-lysyl-D-alanyl-D-alanine + UDP in the cytosol. Udp-N-Acetyl-D-Glucosamine:N-Acetyl-Alpha-D-Muramyl(Oyl-L-Ala-Gamma-D-Glu-L-Lys-D-Ala-D-Ala)-Diphosphoundecaprenol 4-Beta-N-Acetylglucosaminlytransferase (EC 2.4.1.227), encoded by lxy:O159_16300 or gva:HMPREF0424_1101.
- ATP + L-Lysine + UDP-N-acetylmuramoyl-L-alanyl-D-glutamate -> UDP-N-acetylmuramoyl-L-alanyl-gamma-D-glutamyl-L-lysine + ADP + Phosphate + H+ in the cytosol. UDP-N-acetylmuramoyl-L-alanyl-D-glutamate:L-lysine ligase (EC 6.3.2.7), no gene assigned.
- UDP-N-acetylmuramoyl-L-alanyl-gamma-D-glutamyl-L-lysine + ATP + Ala-Ala -> UDPMurAc(oyl-L-Ala-D-gamma-Glu-L-Lys-D-Ala-D-Ala) + ADP + Phosphate + H+ in the cytosol. UDP-N-acetylmuramoyl-L-alanyl-D-glutamyl-L-lysine:alanyl-D-alanine (EC 6.3.2.10), no gene assigned.